One subsystem of Gut microbiome atlas model msp_0364, a genome-scale metabolic model of Intestinimonas butyriciproducens (metagenomic species pangenome msp_0364): 10 reactions.
The model file names no subsystems; reactions are grouped by the subsystem or pathway that their identifiers have in BiGG, VMH, KEGG or MetaCyc, so a group may be only a fragment of its pathway.

reaction | equation | compartment | EC | gene rule | PMID
UDP-N-acetylmuramoyl-L-alanyl-D-glutamate:L-lysine ligase | ATP + L-Lysine + UDP-N-acetylmuramoyl-L-alanyl-D-glutamate => ADP + Phosphate + H+ + UDP-N-acetylmuramoyl-L-alanyl-D-glutamyl-L-lysine | cytosol | 6.3.2.7 | - | -
UDP-N-acetylmuramoyl-L-alanyl-D-glutamyl-L-lysine:alanyl-D-alanine | ATP + Ala-Ala + UDP-N-acetylmuramoyl-L-alanyl-D-glutamyl-L-lysine => ADP + Phosphate + H+ + UDP-N-acetylmuramoyl-L-alanyl-D-glutamyl-L-lysyl-D-alanyl-D-alanine | cytosol | 6.3.2.10 | - | -
UDP-N-acetylmuramoyl-L-alanyl-D-glutamate:L-lysine ligase | ATP + L-Lysine + UDP-N-acetylmuramoyl-L-alanyl-D-glutamate => ADP + Phosphate + H+ + UDP-N-acetylmuramoyl-L-alanyl-gamma-D-glutamyl-L-lysine | cytosol | 6.3.2.7 | - | -
UDP-N-acetylmuramoyl-L-alanyl-D-glutamyl-L-lysine:alanyl-D-alanine | ATP + Ala-Ala + UDP-N-acetylmuramoyl-L-alanyl-gamma-D-glutamyl-L-lysine => ADP + Phosphate + H+ + UDPMurAc(oyl-L-Ala-D-gamma-Glu-L-Lys-D-Ala-D-Ala) | cytosol | 6.3.2.10 | - | -
UDPMurAc(oyl-L-Ala-D-gamma-Glu-L-Lys-D-Ala-D-Ala):undecaprenyl- | Undecaprenylphosphate + UDPMurAc(oyl-L-Ala-D-gamma-Glu-L-Lys-D-Ala-D-Ala) <=> UMP + MurAc(oyl-L-Ala-D-gamma-Glu-L-Lys-D-Ala-D-Ala)-diphospho- undecaprenol | cytosol | 2.7.8.13 | - | -
UDPMurAc(oyl-L-Ala-D-gamma-Glu-L-Lys-D-Ala-D-Ala):undecaprenyl- | Undecaprenylphosphate + UDP-N-acetylmuramoyl-L-alanyl-D-glutamyl-6-carboxy-L-lysyl-D-alanyl- D-alanine <=> UMP + Undecaprenyl-diphospho-N-acetylmuramoyl-L-alanyl-D-glutamyl-meso-2-6-diaminopimeloyl-D-alanyl-D-alanine | cytosol | 2.7.8.13 | - | -
UDP-N-acetylglucosamine-N-acetylmuramyl-(pentapeptide)pyrophosphoryl-undecaprenol N-acetylglucosamine transferase | UDP-N-acetylglucosamine + Undecaprenyl-diphospho-N-acetylmuramoyl-L-alanyl-D-glutamyl-meso-2-6-diaminopimeloyl-D-alanyl-D-alanine <=> UDP + Undecaprenyl-diphospho-N-acetylmuramoyl--N-acetylglucosamine-L-ala-D-glu-meso-2-6-diaminopimeloyl-D-ala-D-ala | cytosol | 2.4.1.227 | - | -
UDP-N-acetylglucosamine-N-acetylmuramyl-(pentapeptide)pyrophosphoryl-undecaprenol N-acetylglucosamine transferase | UDP-N-acetylglucosamine + MurAc(oyl-L-Ala-D-gamma-Glu-L-Lys-D-Ala-D-Ala)-diphospho- undecaprenol <=> UDP + Undecaprenyl-diphospho-N-acetylmuramoyl-(N-acetylglucosamine)-L-alanyl-gamma-D-glutamyl-L-lysyl-D-alanyl-D-alanine | cytosol | 2.4.1.227 | - | -
Undecaprenyl-diphospho-N-acetylmuramoyl-(N-acetylglucosamine)- | ATP + NH3 + Undecaprenyl-diphospho-N-acetylmuramoyl-(N-acetylglucosamine)-L-alanyl-gamma-D-glutamyl-L-lysyl-D-alanyl-D-alanine => ADP + Phosphate + H+ + Undecaprenyl-diphospho-N-acetylmuramoyl-(N-acetylglucosamine)-L-alanyl-D-isoglutaminyl-L-lysyl-D-alanyl-D-alanine | cytosol | 6.3.1.2 | - | -
Undecaprenyl-diphosphate phosphohydrolase | H2O + Bactoprenyl diphosphate => Phosphate + H+ + Undecaprenylphosphate | cytosol | 3.6.1.27 | - | -

Subsystem: Peptidoglycan biosynthesis